AGORA2 Staphylococcus aureus subsp aureus 65 1322: Nucleotide interconversion
Organism: Staphylococcus aureus subsp aureus 65 1322
67 reactions and 30 genes.

reaction | equation | compartment | EC | gene rule | PMID
23PDE2: 2,3-Cyclic UMP 3-nucleotidohydrolase | 2,3-cyclic UMP(1-) + H2O -> 3-UMP(2-) + H+ | cytosol | 3.1.4.16 | SABG_RS13425 or SABG_RS09580 | -
23PDE4: 2,3-Cyclic CMP 3-nucleotidohydrolase | 2,3-Cyclic CMP + H2O -> 3-cmp + H+ | cytosol | 3.1.4.16 | SABG_RS09580 or SABG_RS13425 | -
23PDE7: 2,3-Cyclic AMP 3-nucleotidohydrolase | 2,3-Cyclic AMP + H2O -> 3-AMP(2-) + H+ | cytosol | 3.1.4.16 | SABG_RS13425 or SABG_RS09580 | -
23PDE9: 2,3-Cyclic GMP 3-nucleotidohydrolase | 2,3-Cyclic GMP + H2O -> 3-GMP + H+ | cytosol | 3.1.4.16 | SABG_RS09580 or SABG_RS13425 | -
ADK1: Adenylate Kinase | AMP + ATP <-> 2 ADP | cytosol | 2.7.4.3 | 585145.3.488_17.peg | -
ADK2: adenylate kinase (Inorganic triphosphate) | AMP + triphosphate(5-) <-> ADP + Diphosphate | cytosol | 2.7.4.3 | SABG_RS06795 | -
ADK3: Adentylate Kinase (GTP) | AMP + GTP <-> ADP + GDP | cytosol | 2.7.4.10, 2.7.4.4 | 585145.3.488_17.peg | -
ADNCYC: Adenylate Cyclase | ATP -> 3,5-cyclic AMP(1-) + Diphosphate | cytosol | 4.6.1.1 | SABG_RS13315 or SABG_RS13315 | -
ADPRDP: ADPribose Diphosphatase | ADPribose + H2O -> AMP + 2 H+ + alpha-D-Ribose 5-phosphate | cytosol | 3.6.1.13 | SABG_RS16060 | -
BPNT: 3, 5-Bisphosphate Nucleotidase | H2O + adenosine 3,5-bismonophosphate(4-) -> AMP + phosphate | cytosol | 3.1.3.7, 3.1.3.97 | - | -
CYTDK1: ATPcytidine 5-Phosphotransferase | ATP + Cytidine -> ADP + CMP + H+ | cytosol | 2.7.1.213, 2.7.1.48 | SABG_RS16620 | -
CYTDK2: cytidine kinase (GTP) | Cytidine + GTP -> CMP + GDP + H+ | cytosol | 2.7.1.213, 2.7.1.48 | SABG_RS16620 | -
CYTK1: Cytidylate Kinase (CMP) | ATP + CMP <-> ADP + CDP | cytosol | 2.7.4.14, 2.7.4.25 | SABG_RS15665 | -
ADK5: adenylate kinase (CTP) | AMP + CTP <-> ADP + CDP | cytosol | - | 585145.3.488_17.peg | -
NDPK3: Nucleoside-Diphosphate Kinase (ATP:CDP) | ATP + CDP <-> ADP + CTP | cytosol | 2.7.4.6 | SABG_RS15625 | -
RNTR3: ribonucleoside-triphosphate reductase (CTP) | CTP + Reduced thioredoxin -> dCTP + H2O + Oxidized thioredoxin | cytosol | 1.17.4.2 | SABG_RS08660 | -
ADK8: adenylate kinase (dCTP) | AMP + dCTP <-> ADP + dCDP | cytosol | - | 585145.3.488_17.peg | -
CYTK2: Cytidylate Kinase (dCMP) | ATP + dCMP <-> ADP + dCDP | cytosol | 2.7.4.13, 2.7.4.14, 2.7.4.25 | SABG_RS15665 | -
NDPK7: Nucleoside-Diphosphate Kinase (ATP:dCDP) | ATP + dCDP <-> ADP + dCTP | cytosol | 2.7.4.6 | SABG_RS15625 | -
RNDR3: Ribonucleoside-Diphosphate Reductase (CDP) | CDP + Reduced thioredoxin -> dCDP + H2O + Oxidized thioredoxin | cytosol | 1.17.4.1 | SABG_RS12330 and SABG_RS12325 and SABG_RS12320 | -
DURIK1: Deoxyuridine Kinase (ATP:Deoxyuridine) | ATP + Deoxyuridine -> ADP + dUMP + H+ | cytosol | 2.7.1.145, 2.7.1.21 | SABG_RS19260 | -
TMDS: Thymidylate Synthase | dUMP + 5,10-Methylenetetrahydrofolate -> 7,8-Dihydrofolate + dTMP | cytosol | 2.1.1.45 | 585145.3.1625_20.peg | -
DTMPK: DTMP Kinase | ATP + dTMP -> ADP + dTDP | cytosol | 2.7.4.12, 2.7.4.13, 2.7.4.9 | SABG_RS11035 | -
ADK10: adenylate kinase (dTTP) | AMP + dTTP <-> ADP + dTDP | cytosol | - | 585145.3.488_17.peg | -
NDPK4: Nucleoside-Diphosphate Kinase (ATP:dTDP) | ATP + dTDP <-> ADP + dTTP | cytosol | 2.7.4.6 | SABG_RS15625 | -
DURIPP: Deoxyuridine Phosphorylase | Deoxyuridine + phosphate <-> 2-Deoxy-D-ribose 1-phosphate + uracil | cytosol | 2.4.2.1, 2.4.2.2, 2.4.2.3, 2.4.2.4 | (SABG_RS09535 or SABG_RS19360) or SABG_RS19350 | -
INSH: Inosine hydrolase | H2O + Inosine -> Hypoxanthine + D-ribose | cytosol | 3.2.2.8 | SABG_RS10025 | -
NDPK1: Nucleoside-Diphosphate Kinase (ATP:GDP) | ATP + GDP <-> ADP + GTP | cytosol | 2.7.4.6 | SABG_RS15625 | -
NDPK2: Nucleoside-Diphosphate Kinase (ATP:UDP) | ATP + UDP <-> ADP + UTP | cytosol | 2.7.4.6 | 585145.3.1668_16.peg | -
CTPS1: CTP Synthase (NH3) | ATP + Ammonium + UTP -> ADP + CTP + 2 H+ + phosphate | cytosol | 6.3.4.2 | SABG_RS19305 | -
CYTDK4: UTPcytidine 5-phosphotransferase | Cytidine + UTP -> CMP + H+ + UDP | cytosol | 2.7.1.48 | SABG_RS16620 | -
RNTR4: ribonucleoside-triphosphate reductase (UTP) | Reduced thioredoxin + UTP -> dUTP + H2O + Oxidized thioredoxin | cytosol | 1.17.4.2 | SABG_RS08660 | -
ADK11: adenylate kinase (dUTP) | AMP + dUTP <-> ADP + dUDP | cytosol | - | 585145.3.488_17.peg | -
NDPK6: Nucleoside-Diphosphate Kinase (ATP:dUDP) | ATP + dUDP <-> ADP + dUTP | cytosol | 2.7.4.6 | SABG_RS15625 | -
UTPATPT: Uridine triphosphate:AMP phosphotransferase | AMP + UTP <-> ADP + UDP | cytosol | 2.7.4.10 | 585145.3.488_17.peg | -
NTD7: 5-Nucleotidase (AMP) | AMP + H2O -> Adenosine + phosphate | cytosol | 3.1.3.5 | SABG_RS09270 | -
PUNP1: Purine-Nucleoside Phosphorylase (Adenosine) | Adenosine + phosphate <-> Adenine + alpha-D-Ribose 1-phosphate | cytosol | 2.4.2.1 | SABG_RS19360 or SABG_RS09535 | -
PUNP7: Purine-Nucleoside Phosphorylase (Xanthosine) | phosphate + xanthosine <-> alpha-D-Ribose 1-phosphate + Xanthine | cytosol | 2.4.2.-, 2.4.2.1 | SABG_RS19360 or SABG_RS09535 | -
RNDR1: Ribonucleoside-Diphosphate Reductase (ADP) | ADP + Reduced thioredoxin -> dADP + H2O + Oxidized thioredoxin | cytosol | 1.17.4.1 | SABG_RS12325 and SABG_RS12330 and SABG_RS12320 | -
ADK7: adenylate kinase (dATP) | AMP + dATP <-> ADP + dADP | cytosol | - | 585145.3.488_17.peg | -
GK2: guanylate kinase (GMPdATP) | dATP + GMP <-> dADP + GDP | cytosol | 2.7.4.8 | SABG_RS14325 | -
NDPK8: Nucleoside-Diphosphate Kinase (ATP:dADP) | ATP + dADP <-> ADP + dATP | cytosol | 2.7.4.6 | SABG_RS15625 | -
r0345: ATP:AMP Phosphotransferase Ec:2.7.4.11 | ATP + dAMP(2-) <-> ADP + dADP | cytosol | 2.7.4.11 | SABG_RS06795 | -
RNDR2: Ribonucleoside-Diphosphate Reductase (GDP) | GDP + Reduced thioredoxin -> dGDP + H2O + Oxidized thioredoxin | cytosol | 1.17.4.1 | SABG_RS12330 and SABG_RS12325 and SABG_RS12320 | -
ADK9: adenylate kinase (dGTP) | AMP + dGTP <-> ADP + dGDP | cytosol | - | 585145.3.488_17.peg | -
DGK1: Deoxyguanylate Kinase (dGMP:ATP) | ATP + dGMP <-> ADP + dGDP | cytosol | 2.7.4.12, 2.7.4.13, 2.7.4.8 | SABG_RS14325 | -
NDPK5: Nucleoside-Diphosphate Kinase (ATP:dGDP) | ATP + dGDP <-> ADP + dGTP | cytosol | 2.7.4.6 | SABG_RS15625 | -
RNDR4: Ribonucleoside-Diphosphate Reductase (UDP) | Reduced thioredoxin + UDP -> dUDP + H2O + Oxidized thioredoxin | cytosol | 1.17.4.1 | SABG_RS12325 and SABG_RS12330 and SABG_RS12320 | -
RNTR1: ribonucleoside-triphosphate reductase (ATP) | ATP + Reduced thioredoxin -> dATP + H2O + Oxidized thioredoxin | cytosol | 1.17.4.2 | SABG_RS08660 | -
RNTR2: ribonucleoside-triphosphate reductase (GTP) | GTP + Reduced thioredoxin -> dGTP + H2O + Oxidized thioredoxin | cytosol | 1.17.4.2 | SABG_RS08660 | -
TMDK1: Thymidine Kinase (ATP:Thymidine) | ATP + Thymidine -> ADP + dTMP + H+ | cytosol | 2.7.1.145, 2.7.1.21 | SABG_RS19260 | -
URIDK1: uridylate kinase (UMP) | ATP + UMP -> ADP + UDP | cytosol | 2.7.4.22 | - | -
ADSS: Adenylosuccinate Synthase | L-aspartate + GTP + IMP -> N6-(1,2-Dicarboxyethyl)-AMP + GDP + 2 H+ + phosphate | cytosol | 6.3.4.4 | 585145.3.43.peg | -
CYTDK3: ITPcytidine 5-phosphotransferase | Cytidine + ITP(3-) -> CMP + H+ + IDP(3-) | cytosol | 2.7.4.14 | SABG_RS15665 | -
NDPK9: Nucleoside-Diphosphate Kinase (ATP:IDP) | ATP + IDP(3-) <-> ADP + ITP(3-) | cytosol | 2.7.4.6 | SABG_RS15625 | -
DADNK: Deoxyadenosine Kinase | ATP + 2-deoxyadenosine -> ADP + dAMP(2-) + H+ | cytosol | 2.7.1.145, 2.7.1.74, 2.7.1.76 | (SABG_RS11455 or SABG_RS11450) and (SABG_RS11450 or SABG_RS11455) | -
NTD6: 5-Nucleotidase (dAMP) | dAMP(2-) + H2O -> 2-deoxyadenosine + phosphate | cytosol | 3.1.3.5, 3.1.3.89 | SABG_RS09270 | -
GK1: Guanylate Kinase (GMP:ATP) | ATP + GMP <-> ADP + GDP | cytosol | 2.7.4.8 | SABG_RS14325 | -
GMPR: GMP Reductase | GMP + 2 H+ + NADPH -> IMP + NADP+ + Ammonium | cytosol | 1.7.1.7 | 585145.3.2318.peg | -
IMPD: IMP Dehydrogenase | H2O + IMP + NAD+ -> H+ + NADH + Xanthosine 5-phosphate | cytosol | 1.1.1.205 | 585145.3.369_19.peg | -
GMPS2: GMP Synthase | ATP + L-glutamine + H2O + Xanthosine 5-phosphate -> AMP + L-glutamate + GMP + 2 H+ + Diphosphate | cytosol | 6.3.5.2 | 585145.3.368_17.peg | -
NTD9: 5-Nucleotidase (GMP) | GMP + H2O -> Guanosine + phosphate | cytosol | 3.1.3.5 | SABG_RS09270 | -
GNNUC: Guanosine ribohydrolase | Guanosine + H2O -> Guanine + D-ribose | cytosol | 3.2.2.1 | SABG_RS10025 | -
NTD10: 5-Nucleotidase (XMP) | H2O + Xanthosine 5-phosphate -> phosphate + xanthosine | cytosol | 3.1.3.5 | SABG_RS09270 | -
XTSNH: Xanthosine hydrolase | H2O + xanthosine -> D-ribose + Xanthine | cytosol | 3.2.2.8 | SABG_RS10025 | -
NTD8: 5-Nucleotidase (dGMP) | dGMP + H2O -> Deoxyguanosine + phosphate | cytosol | 3.1.3.5, 3.1.3.89 | SABG_RS09270 | -
r0456: ATP:Deoxyguanosine 5-Phosphotransferase | ATP + Deoxyguanosine -> ADP + dGMP + H+ | cytosol | 2.7.1.113 | (SABG_RS11455 or SABG_RS11450) and (SABG_RS11455 or SABG_RS11450) | -